AGORA 1.03 Ruminococcus sp. 5_1_39BFAA: Folate metabolism
Organism: Ruminococcus sp. 5_1_39BFAA
23 reactions and 14 genes.

1. 4-amino-4-deoxychorismate synthase, EC 2.6.1.85
   chorismate + L-glutamine → 4-amino-4-deoxychorismate + L-glutamate(1-)  (cytosol)
   Genes: 457412.4.peg.2854

2. dihydrofolate synthase, EC 6.3.2.12, 6.3.2.17
   ATP + Dihydropteroate + L-glutamate(1-) → ADP + 7,8-Dihydrofolate + H+ + phosphate  (cytosol)
   Genes: 457412.4.peg.2782 or 457412.4.peg.3050

3. dihydrofolate reductase
   7,8-Dihydrofolate + NADP+ ⇌ Folate + NADPH  (cytosol)
   Genes: 457412.4.peg.1708

4. Dihydrofolate Reductase, EC 1.5.1.3
   7,8-Dihydrofolate + H+ + NADPH ⇌ NADP+ + 5,6,7,8-Tetrahydrofolate  (cytosol)
   Genes: 457412.4.peg.1708

5. TetrahydrofolateL-glutamate gamma-ligase (ADP-forming), EC 6.3.2.17
   ATP + L-glutamate(1-) + 5,6,7,8-Tetrahydrofolate → ADP + H+ + phosphate + Tetrahydrofolyl-[Glu](2)  (cytosol)
   Genes: 457412.4.peg.2782 or 457412.4.peg.3050

6. Formate-Tetrahydrofolate Ligase
   ATP + Formate + 5,6,7,8-Tetrahydrofolate → 10-Formyltetrahydrofolate + ADP + phosphate  (cytosol)
   Genes: 457412.4.peg.3344

7. Folylpolyglutamate Synthetase (10Fthf)
   10-Formyltetrahydrofolate + ATP + 4 L-glutamate(1-) → 10-formyltetrahydrofolate-[Glu](5) + ADP + 3 H2O + H+ + phosphate  (cytosol)
   Genes: 457412.4.peg.2782 or 457412.4.peg.3050

8. Methenyltetrahydrofolate Cyclohydrolase, EC 1.5.1.15, 3.5.4.9
   H2O + 5,10-Methenyltetrahydrofolate ⇌ 10-Formyltetrahydrofolate + H+  (cytosol)
   Genes: 457412.4.peg.3344 or 457412.4.peg.488

9. alkaline phosphatase (Dihydroneopterin), EC 3.1.3.1
   7,8-dihydroneopterin 3-triphosphate(4-) + 3 H2O → Dihydroneopterin + 2 H+ + 3 phosphate  (cytosol)
   Genes: 457412.4.peg.1256

10. dihydroneopterin aldolase
   Dihydroneopterin → 2-Amino-4-hydroxy-6-hydroxymethyl-7,8-dihydropteridine + glycolaldehyde  (cytosol)
   Genes: 457412.4.peg.1254

11. dihydropteroate synthase
   2-Amino-4-hydroxy-6-hydroxymethyl-7,8-dihydropteridine + 4-Aminobenzoate → Dihydropteroate + H2O  (cytosol)
   Genes: 457412.4.peg.1255

12. 2-amino-4-hydroxy-6-hydroxymethyldihydropteridine diphosphokinase
   2-Amino-4-hydroxy-6-hydroxymethyl-7,8-dihydropteridine + ATP → 2-Amino-4-hydroxy-6-hydroxymethyl-7,8-dihydropteridine diphosphate + AMP + H+  (cytosol)
   Genes: 457412.4.peg.1254

13. dihydropteroate synthase, EC 2.5.1.15
   2-Amino-4-hydroxy-6-hydroxymethyl-7,8-dihydropteridine diphosphate + 4-Aminobenzoate → Dihydropteroate + Diphosphate  (cytosol)
   Genes: 457412.4.peg.1255

14. Meso-diaminopimelate D-dehydrogenase
   meso-2,6-Diaminoheptanedioate + H2O + NADP+ ⇌ H+ + L-2-Amino-6-oxopimelate + NADPH + Ammonium  (cytosol)
   Genes: 457412.4.peg.1877

15. Formiminotetrahydrofolate Cyclodeaminase (Ec 4.3.1.4)
   5-Formiminotetrahydrofolate + 2 H+ ⇌ 5,10-Methenyltetrahydrofolate + Ammonium  (cytosol)
   Genes: 457412.4.peg.489

16. Methylenetetrahydrofolate Dehydrogenase (NADP), EC 1.5.1.5
   5,10-Methylenetetrahydrofolate + NADP+ ⇌ 5,10-Methenyltetrahydrofolate + NADPH  (cytosol)
   Genes: 457412.4.peg.488

17. 5-Formethyltetrahydrofolate Cyclo-Ligase, EC 6.3.3.2
   5-formyltetrahydrofolate(2-) + ATP → ADP + 5,10-Methenyltetrahydrofolate + phosphate  (cytosol)
   Genes: 457412.4.peg.40

18. methylenetetrahydrofolate reductase NADPH2
   5-Methyltetrahydrofolate + NADP+ ⇌ 2 H+ + 5,10-Methylenetetrahydrofolate + NADPH  (cytosol)
   Genes: 457412.4.peg.2281

19. 5-Methyltetrahydrofolate:NAD+ Oxidoreductase / Ec:1.5.1.20
   5-Methyltetrahydrofolate + NAD+ ⇌ 2 H+ + 5,10-Methylenetetrahydrofolate + NADH  (cytosol)
   Genes: 457412.4.peg.2281

20. GTP 7, 8-8, 9-Dihydrolase, EC 3.5.4.16
   GTP + H2O → Formamidopyrimidine nucleoside triphosphate  (cytosol)
   Genes: 457412.4.peg.1257

21. Formamidopyrimidine Nucleoside Triphosphate 7, 8-8, 9-Dihydrolase, EC 3.5.4.16
   Formamidopyrimidine nucleoside triphosphate + H2O → 2,5-Diaminopyrimidine nucleoside triphosphate + Formate + H+  (cytosol)
   Genes: 457412.4.peg.1257

22. GTP 7, 8-8, 9-Dihydrolase, EC 3.5.4.16
   2,5-Diaminopyrimidine nucleoside triphosphate → 2,5-Diamino-6-(5-triphosphoryl-3,4-trihydroxy-2-oxopentyl)- amino-4-oxopyrimidine  (cytosol)
   Genes: 457412.4.peg.1257

23. 2-Amino-4-Hydroxy-6- (Erythro-1, 2, 3-Trihydroxypropyl) Dihydropteridine Triphosphate 7, 8-8, 9-Dihydrolase, EC 3.5.4.16
   7,8-dihydroneopterin 3-triphosphate(4-) + H2O → 2,5-Diamino-6-(5-triphosphoryl-3,4-trihydroxy-2-oxopentyl)- amino-4-oxopyrimidine  (cytosol)
   Genes: 457412.4.peg.1257